AGORA2 Bacillus thuringiensis serovar kurstaki str HD73: genome-scale metabolic model of Bacillus thuringiensis serovar kurstaki str HD73 (version 2.01)
AGORA2 reconstructs the metabolism of human-associated microbes: drafts from KBase/ModelSEED refined with the DEMETER pipeline (Heinken et al. 2023, PMID 36658342).

The model has 1518 reactions, 1275 metabolites and 1199 genes. Metabolites by compartment: cytosol 1114, extracellular space 161.

Subsystems (reactions, genes):
- Glycerophospholipid metabolism: 191, 34
- Transport, extracellular: 181, 220
- Exchange/demand reaction: 180, 118
- Fatty acid synthesis: 119, 20
- Cell wall biosynthesis: 75, 38
- Nucleotide interconversion: 70, 45
- Valine, leucine, and isoleucine metabolism: 43, 43
- Arginine and proline metabolism: 37, 45
- Glycolysis/gluconeogenesis: 33, 40
- Methionine and cysteine metabolism: 29, 37
- Citric acid cycle: 25, 22
- Folate metabolism: 25, 21
- Starch and sucrose metabolism: 23, 9
- Ubiquinone and other terpenoid-quinone biosynthesis: 21, 12
- Pentose phosphate pathway: 21, 21
- Glycine, serine, alanine, and threonine metabolism: 20, 26
- Reactions with no subsystem: 20, 57
- Peptide metabolism: 18, 6
- Histidine metabolism: 18, 20
- Pyruvate metabolism: 17, 25
- Biotin metabolism: 15, 7
- Thiamine metabolism: 15, 18
- NAD metabolism: 15, 15
- Terpenoid backbone biosynthesis: 14, 10
- Vitamin B2 metabolism: 13, 18
- Pyrimidine catabolism: 13, 10
- Glutamate metabolism: 12, 14
- Butanoate metabolism: 12, 16
- Tryptophan metabolism: 12, 19
- Phenylalanine metabolism: 12, 26
- Glyoxylate and dicarboxylate metabolism: 11, 15
- Vitamin B12 metabolism: 11, 8
- Aminosugar metabolism: 11, 14
- CoA synthesis: 11, 14
- Purine synthesis: 11, 12
- Alanine and aspartate metabolism: 11, 27
- Pyrimidine synthesis: 10, 17
- Heme synthesis: 10, 13
- Lysine metabolism: 9, 10
- Purine catabolism: 9, 15
- Propanoate metabolism: 9, 14
- Fatty acid oxidation: 9, 10
- Drug metabolism: 8, 9
- Urea cycle: 7, 8
- Vitamin B6 metabolism: 5, 6
- Sulfur metabolism: 5, 8
- Unassigned: 5, 9
- Tyrosine metabolism: 4, 16
- Beta-alanine metabolism: 4, 3
- Nucleotide salvage pathway: 4, 5
- Tetrahydrobiopterin metabolism: 4, 4
- Cholesterol metabolism: 4, 4
- Galactose metabolism: 4, 12
- Pentose and glucuronate interconversions: 3, 4
- Inositol phosphate metabolism: 3, 1
- ROS detoxification: 3, 14
- Aminobenzoate degradation: 2, 3
- Glutathione metabolism: 2, 6
- Oxidative phosphorylation: 2, 5
- Fructose and mannose metabolism: 2, 2
- Nucleotide sugar metabolism: 2, 4
- tRNA Charging: 2, 2
- Lipopolysaccharide biosynthesis: 2, 2
- Ascorbate and aldarate metabolism: 2, 1
- Biosynthesis of siderophore group nonribosomal peptides: 2, 6
- Nitrogen metabolism: 2, 2
- Naphthalene degradation: 2, 3
- Benzoate degradation: 1, 1
- Carbon fixation pathways in prokaryotes: 1, 1
- Phosphonate and phosphinate metabolism: 1, 1
- Miscellaneous: 1, 2
- Selenoamino acid metabolism: 1, 1
- Squalene and cholesterol synthesis: 1, 1
- Aminophosphonate metabolism: 1, 1
- Lipoate metabolism: 1, 1
- Methane metabolism: 1, 1
- Plant polysaccharide degradation: 1, 1
- Zeatin biosynthesis: 1, 1
- Others: 1, 1